One subsystem of Oxford Tomato Core Model (rtsantos3/RiceMM), a genome-scale metabolic model of an organism or community that the file does not name: 7 reactions.

reaction | equation | compartment | EC | gene rule | PMID
NADH-DEHYDROG-A-RXN:NADH dehydrogenase (ubiquinone) | UBIQUINONE [mitochondrion innermembrane interacting with cristal space] + NADH [mitochondrion] + 5 H+ [mitochondrion] => 4 H+ [mitochondrial intermembrane space] + UBIQUINOL [mitochondrion innermembrane interacting with cristal space] + NAD [mitochondrion] | several | 1.6.5.3 | - | -
NADH-DEHYDROG-A-RXN:NADH dehydrogenase (ubiquinone) | UBIQUINONE [mitochondrion innermembrane interacting with inter membrane space] + 5 H+ [mitochondrion] + NADH [mitochondrion] => 4 H+ [cytoplasm] + NAD [mitochondrion] + UBIQUINOL [mitochondrion innermembrane interacting with inter membrane space] | several | 1.6.5.3 | - | -
SUCCINATE-DEHYDROGENASE-UBIQUINONE-RXN:Succinate dehydrogenase (ubiquinone) | Succinate [mitochondrion] + UBIQUINONE [mitochondrion innermembrane interacting with inter membrane space] => UBIQUINOL [mitochondrion innermembrane interacting with inter membrane space] + Fumarate [mitochondrion] | several | 1.3.5.1 | - | -
SUCCINATE-DEHYDROGENASE-UBIQUINONE-RXN:Succinate dehydrogenase (ubiquinone) | UBIQUINONE [mitochondrion innermembrane interacting with cristal space] + Succinate [mitochondrion] => Fumarate [mitochondrion] + UBIQUINOL [mitochondrion innermembrane interacting with cristal space] | several | 1.3.5.1 | - | -
RXN-6883:NIL | UBIQUINOL [mitochondrion innermembrane interacting with cristal space] + 2 Oxidized_Ferroproteins [mitochondrion] => 2 H+ [mitochondrion] + UBIQUINONE [mitochondrion innermembrane interacting with cristal space] + 2 Reduced_Ferroproteins [mitochondrion] | several | - | - | -
RXN-6884:NIL | 4 Reduced_Ferroproteins + 4 H+ + OXYGEN-MOLECULE => 2 H2O + 4 Oxidized_Ferroproteins | mitochondrion | - | - | -
RXN-6883:NIL | UBIQUINOL [mitochondrion innermembrane interacting with inter membrane space] + 2 Oxidized_Ferroproteins [mitochondrion] => 2 H+ [mitochondrion] + 2 Reduced_Ferroproteins [mitochondrion] + UBIQUINONE [mitochondrion innermembrane interacting with inter membrane space] | several | - | - | -

Subsystem: aerobic respiration -- electron donor III